One subsystem of 999416.50 (emmamglass/PATHGENN), a genome-scale metabolic model of Parabacteroides distasonis CL03T12C09: 17 reactions and 21 genes.
The model file names no subsystems; reactions are grouped by the subsystem or pathway that their identifiers have in BiGG, VMH, KEGG or MetaCyc, so a group may be only a fragment of its pathway.
Gene identifiers with a prefix, such as pdi:BDI_2591, appear to be sequence matches in KEGG and can belong to other species.

- UDP-2,3-bis(3-hydroxytetradecanoyl)glucosamine + H2O → UMP + Lipid X + 2 H+ in the cytosol. Udp-2,3-Diacylglucosamine Pyrophosphatase (EC 3.6.1.54), encoded by pdi:BDI_2591 or blq:L21SP5_01297.
- UDP-2,3-bis(3-hydroxytetradecanoyl)glucosamine + Lipid X ⇌ Lipid A disaccharide + UDP in the cytosol. Udp-2,3-Bis(3-Hydroxytetradecanoyl)Glucosamine:2,3-Bis-(3-Hydroxytetradecanoyl)-Alpha-D-Glucosaminyl-1-Phosphate 2,3-Bis(3-Hydroxytetradecanoyl)-Glucosaminyltransferase (EC 2.4.1.182), encoded by bacc:BRDCF_p905 or pdi:BDI_2636.
- ATP + Lipid A disaccharide ⇌ ADP + H+ + Lipid IV(A) in the cytosol. Lipid-A 4'-Kinase (EC 2.7.1.130), encoded by parc:CI960_02970.
- Lipid IV(A) + CMP-KDO ⇌ KDO-lipid IV(A) + CMP + H+ in the cytosol. Cmp-3-Deoxy-D-Manno-Oct-2-Ulosonate:Lipid Iva 3-Deoxy-D-Manno-Oct-2-Ulosonate Transferase (EC 2.4.99.12), encoded by parc:CI960_17625 or hor:Hore_18890.
- KDO-lipid IV(A) + CMP-KDO ⇌ kdo2-lipid iva + CMP + H+ in the cytosol. Cmp-3-Deoxy-D-Manno-Oct-2-Ulosonate:(Kdo)-Lipid Iva 3-Deoxy-D-Manno-Oct-2-Ulosonate Transferase (EC 2.4.99.13), encoded by parc:CI960_17625 or hor:Hore_18890.
- kdo2-lipid iva + Dodecanoyl-ACP ⇌ Lauroyl-KDO2-lipid IV(A) + ACP in the cytosol. LAUROYLACYLTRAN-RXN (EC 2.3.1.-, 2.3.1.241), encoded by parc:CI960_03335.
- kdo2-lipid a + ACP ⇌ Lauroyl-KDO2-lipid IV(A) + Myristoyl-ACP in the cytosol. Endotoxin Synthesis (myristoyl transferase) (EC 2.3.1.-), encoded by btrh:F543_17070.
- UDP-2,3-bis(3-hydroxytetradecanoyl)glucosamine + ACP ⇌ UDP-3-O-(beta-hydroxymyristoyl)-D-glucosamine + HMA in the cytosol. (3R)-3-Hydroxymyristoyl-[Acyl-Carrier Protein]:Udp-3-O-[(3R)-3-Hydroxymyristoyl]-Alpha-D-Glucosamine N-Acetyltransferase (EC 2.3.1.191), encoded by pdi:BDI_2104.
- H2O + UDP-3-O-(beta-hydroxymyristoyl)-N-acetylglucosamine ⇌ Acetate + UDP-3-O-(beta-hydroxymyristoyl)-D-glucosamine in the cytosol. LpxC deacetylase (EC 3.5.1.108), encoded by parc:CI960_16960.
- UDP-N-acetylglucosamine + H+ + HMA ⇌ UDP-3-O-(beta-hydroxymyristoyl)-N-acetylglucosamine + ACP in the cytosol. (R)-3-Hydroxytetradecanoly-[Acyl-Carrier-Protein]:Udp-N-Acetyl-Glucosamine 3-O-(3-Hydroxytetradecanoyl)Transferase (EC 2.3.1.129), encoded by pdi:BDI_2106 or pdi:BDI_0384.
- ATP + KDO-lipid IV(A) ⇌ 4-O-Phospho-alpha-Kdo-(2->6)-lipid IVA + ADP + H+ in the cytosol. Atp:(Kdo)-Lipid Iva 3-Deoxy-Alpha-D-Manno-Oct-2-Ulopyranose 4-Phosphotransferase (EC 2.7.1.166), encoded by pace:A6070_05095.
- Sedoheptulose7-phosphate ⇌ D-Glycero-D-manno-heptose7-phosphate in the cytosol. sedoheptulose 7-phosphate isomerase (EC 5.3.1.28), encoded by parc:CI960_06790.
- Sedoheptulose7-phosphate ⇌ (5R)-5-[(1R)-1-hydroxy-2-(phosphonatooxy)ethyl]-alpha-D-lyxopyranose in the cytosol. D-glycero-alpha-D-manno-heptose 7-phosphate aldose-ketose-isomerase (EC 5.3.1.28), encoded by parc:CI960_06790.
- ATP + (5R)-5-[(1R)-1-hydroxy-2-(phosphonatooxy)ethyl]-alpha-D-lyxopyranose ⇌ (5R)-5-[(1R)-1-hydroxy-2-(phosphonatooxy)ethyl]-1-O-phosphonato-alpha-D-lyxopyranose + ADP + H+ in the cytosol. ATP:D-glycero-alpha-D-manno-heptose 7-phosphate 1-phosphotransferase (EC 2.7.1.168), encoded by parc:CI960_06785.
- H2O + Phosphoenolpyruvate + D-Arabinose5-phosphate → 3-Deoxy-D-manno-octulosonate8-phosphate + Phosphate in the cytosol. 2-Dehydro-3-deoxy-D-octonate-8-phosphate (EC 2.5.1.55, 4.1.2.16), encoded by parc:CI960_04845.
- H2O + 3-Deoxy-D-manno-octulosonate8-phosphate → Phosphate + KDO in the cytosol. 3-Deoxy-Manno-Octulosonate-8-Phosphatase (EC 3.1.3.45), encoded by parc:CI960_03955.
- KDO + CTP → CMP-KDO + PPi + H+ in the cytosol. CTP:3-deoxy-D-manno-octulosonate cytidylyltransferase (EC 2.7.7.38), encoded by parc:CI960_19365 or parc:CI960_12390 or lyj:FKV23_08795.

Subsystem: Lipopolysaccharide biosynthesis